One subsystem of all_models_refined (auz107/DS_Lab), a genome-scale metabolic model of Methanosarcina acetivorans: 55 reactions.
The model file names no subsystems; reactions are grouped by the subsystem or pathway that their identifiers have in BiGG, VMH, KEGG or MetaCyc, so a group may be only a fragment of its pathway.

- H+ [cytosol] + Sodium [extracellular space] => H+ [extracellular space] + Sodium [cytosol]. multiple resistancepH regulation Na H antiporter, no gene assigned.
- 2 Ferredoxin (reduced) 2[4Fe-4S] [cytosol] + Methanophenazine (oxidized) [cytosol] + Sodium [cytosol] => 2 Ferredoxin (oxidized) 2[4Fe-4S] [cytosol] + Sodium [extracellular space] + mphen2 [cytosol]. electron transfer complex, no gene assigned.
- H+ [extracellular space] + 4-Aminobenzoate [extracellular space] <=> H+ [cytosol] + 4-Aminobenzoate [cytosol]. 4-Aminobenzoate mitochondrial transport via symport, no gene assigned.
- H+ [extracellular space] + R Acetoin C4H8O2 [extracellular space] <=> H+ [cytosol] + R Acetoin C4H8O2 [cytosol]. R-acetoin transport via proton symport, no gene assigned.
- H+ [extracellular space] + (S)-2-Acetolactate [extracellular space] <=> H+ [cytosol] + (S)-2-Acetolactate [cytosol]. acetolactate reversible transport via proton symport, no gene assigned.
- H+ [cytosol] + ATP C10H12N5O13P3 [cytosol] + H2O [cytosol] => Phosphate [cytosol] + ADP C10H12N5O10P2 [cytosol] + 2 H+ [extracellular space]. H-exporting ATPase (EC 3.6.3.6), no gene assigned.
- ATP C10H12N5O13P3 [cytosol] + H2O [cytosol] + Cobinamide [extracellular space] => H+ [cytosol] + Phosphate [cytosol] + ADP C10H12N5O10P2 [cytosol] + Cobinamide [cytosol]. Cobinamide transport via ABC system (EC 3.6.3.33), no gene assigned.
- ATP C10H12N5O13P3 [cytosol] + H2O [cytosol] + Cob(I)alamin-HBI [extracellular space] => H+ [cytosol] + Phosphate [cytosol] + ADP C10H12N5O10P2 [cytosol] + Cob(I)alamin-HBI [cytosol]. Cob1alamin-HBI transport via ABC system, no gene assigned.
- Methanethiol CH4S [extracellular space] <=> Methanethiol CH4S [cytosol]. Methanethiol Transport, no gene assigned.
- Methane [extracellular space] <=> Methane [cytosol]. Methane Transport, no gene assigned.
- Chloride [extracellular space] <=> Chloride [cytosol]. chlorideion transport out via diffusion, no gene assigned.
- Co2+ [cytosol] <=> Co2+ [extracellular space]. cobalt transport inout via permease no H, no gene assigned.
- H+ [extracellular space] + Dimethylamine [extracellular space] <=> H+ [cytosol] + Dimethylamine [cytosol]. Dimethylamine symport, no gene assigned.
- Dimethyl sulfide [extracellular space] <=> Dimethyl sulfide [cytosol]. Dimethyl sulfide Transport, no gene assigned.
- H+ [extracellular space] + Ethanolamine [extracellular space] <=> H+ [cytosol] + Ethanolamine [cytosol]. ethanolamine transport inout via proton symport, no gene assigned.
- ATP C10H12N5O13P3 [cytosol] + H2O [cytosol] + Fe2+ [extracellular space] => H+ [cytosol] + Phosphate [cytosol] + ADP C10H12N5O10P2 [cytosol] + Fe2+ [cytosol]. iron II transport via ABC system, no gene assigned.
- ATP C10H12N5O13P3 [cytosol] + H2O [cytosol] + Iron (Fe3+) [extracellular space] => H+ [cytosol] + Phosphate [cytosol] + ADP C10H12N5O10P2 [cytosol] + Iron (Fe3+) [cytosol]. iron III transport via ABC system (EC 3.6.3.30), no gene assigned.
- ATP C10H12N5O13P3 [cytosol] + H2O [cytosol] + Iron (Fe3+) [extracellular space] + 2 Citrate [extracellular space] => H+ [cytosol] + Phosphate [cytosol] + ADP C10H12N5O10P2 [cytosol] + 2 Citrate [cytosol] + Iron (Fe3+) [cytosol]. iron III dicitrate transport via ABC system, no gene assigned.
- H+ [extracellular space] + Folate [extracellular space] <=> H+ [cytosol] + Folate [cytosol]. folate transport via proton simport, no gene assigned.
- H+ [extracellular space] + D-Gluconate [extracellular space] <=> H+ [cytosol] + D-Gluconate [cytosol]. D-gluconate transport via proton symport, reversible, no gene assigned.
- H+ [extracellular space] + glu-L [extracellular space] <=> H+ [cytosol] + glu-L [cytosol]. L-glutamate transport via proton symport, reversible, no gene assigned.
- ATP C10H12N5O13P3 [cytosol] + H2O [cytosol] + Glycine betaine [extracellular space] => H+ [cytosol] + Phosphate [cytosol] + ADP C10H12N5O10P2 [cytosol] + Glycine betaine [cytosol]. Glycine betaine transport via ABC system, no gene assigned.
- Hydrogen [cytosol] <=> Hydrogen [extracellular space]. hydrogen transport, no gene assigned.
- H+ [extracellular space] + 4-Hydroxyphenylacetate [extracellular space] <=> H+ [cytosol] + 4-Hydroxyphenylacetate [cytosol]. ydroxyphenylacetate transport in via proton symporter, no gene assigned.
- H+ [extracellular space] + ile-L [extracellular space] <=> H+ [cytosol] + ile-L [cytosol]. L-isoleucine reversible transport via proton symport, no gene assigned.
- H+ [cytosol] + Indole 3 acetate C10H8NO2 [cytosol] <=> H+ [extracellular space] + Indole 3 acetate C10H8NO2 [extracellular space]. indole-3-acetate transport via proton symport, no gene assigned.
- H+ [extracellular space] + leu-L [extracellular space] <=> H+ [cytosol] + leu-L [cytosol]. L-leucine reversible transport via proton symport, no gene assigned.
- lys-L [cytosol] + H+ [extracellular space] <=> H+ [cytosol] + lys-L [extracellular space]. L-lysine transport out via proton antiport reversible, no gene assigned.
- H+ [extracellular space] + Methylamine [extracellular space] <=> H+ [cytosol] + Methylamine [cytosol]. Monomethylamine symport, no gene assigned.
- ATP C10H12N5O13P3 [cytosol] + H2O [cytosol] + Manganese [extracellular space] => H+ [cytosol] + Phosphate [cytosol] + ADP C10H12N5O10P2 [cytosol] + Manganese [cytosol]. manganese transport via ABC system (EC 3.6.3.35), no gene assigned.
- Nitrogen [extracellular space] <=> Nitrogen [cytosol]. Nitrogen exchange, diffusion, no gene assigned.
- H+ [extracellular space] + Phenylacetic acid [extracellular space] <=> H+ [cytosol] + Phenylacetic acid [cytosol]. phenylacetate transport in via proton symporter, no gene assigned.
- ATP C10H12N5O13P3 [cytosol] + H2O [cytosol] + Phosphate [extracellular space] => H+ [cytosol] + 2 Phosphate [cytosol] + ADP C10H12N5O10P2 [cytosol]. phosphate transport via ABC system (EC 3.6.3.27), no gene assigned.
- Diphosphate [cytosol] + H2O [cytosol] => 2 Phosphate [cytosol] + H+ [extracellular space]. inorganic diphosphatase one proton translocation (EC 3.6.1.1), no gene assigned.
- ATP C10H12N5O13P3 [cytosol] + H2O [cytosol] + pro-L [extracellular space] => H+ [cytosol] + Phosphate [cytosol] + ADP C10H12N5O10P2 [cytosol] + pro-L [cytosol]. L-proline transport via ABC system, no gene assigned.
- H+ [extracellular space] + Riboflavin C17H20N4O6 [extracellular space] => H+ [cytosol] + Riboflavin C17H20N4O6 [cytosol]. riboflavin transport in via proton symport, no gene assigned.
- H+ [extracellular space] + Sulfite [extracellular space] <=> H+ [cytosol] + Sulfite [cytosol]. sulfate transport exchange via proton symport, no gene assigned.
- H+ [extracellular space] + Sulfate [extracellular space] => H+ [cytosol] + Sulfate [cytosol]. sulfate transport in via proton symport, no gene assigned.
- Sulfur [extracellular space] <=> Sulfur [cytosol]. sulfur diffusion, no gene assigned.
- ATP C10H12N5O13P3 [cytosol] + H2O [cytosol] + Sulfate [extracellular space] => H+ [cytosol] + Phosphate [cytosol] + ADP C10H12N5O10P2 [cytosol] + Sulfate [cytosol]. sulfate transport via ABC system (EC 3.6.3.25), no gene assigned.
- ATP C10H12N5O13P3 [cytosol] + H2O [cytosol] + Thiamin [extracellular space] => H+ [cytosol] + Phosphate [cytosol] + ADP C10H12N5O10P2 [cytosol] + Thiamin [cytosol]. thiamine transport via ABC system, no gene assigned.
- H+ [extracellular space] + Trimethylamine [extracellular space] <=> H+ [cytosol] + Trimethylamine [cytosol]. Trimethylamine symport, no gene assigned.
- ATP C10H12N5O13P3 [cytosol] + H2O [cytosol] + Thiosulfate [extracellular space] => H+ [cytosol] + Phosphate [cytosol] + ADP C10H12N5O10P2 [cytosol] + Thiosulfate [cytosol]. thiosulfate transport via ABC system (EC 3.6.3.25), no gene assigned.
- Unknown degradation product of cbl1 for adocbl-HBI synthesis [extracellular space] <=> Unknown degradation product of cbl1 for adocbl-HBI synthesis [cytosol]. unknown cobalamin degradation product diffusion, no gene assigned.
- Unknown riboflavin degradation product [extracellular space] <=> Unknown riboflavin degradation product [cytosol]. unknown riboflavin degradation product diffusion, no gene assigned.
- H+ [extracellular space] + val-L [extracellular space] <=> H+ [cytosol] + val-L [cytosol]. L-valine reversible transport via proton symport, no gene assigned.
- ATP C10H12N5O13P3 [cytosol] + H2O [cytosol] + Zinc [extracellular space] => H+ [cytosol] + Phosphate [cytosol] + ADP C10H12N5O10P2 [cytosol] + Zinc [cytosol]. zinc transport via ABC system (EC 3.6.3.5), no gene assigned.
- ATP C10H12N5O13P3 [cytosol] + H2O [cytosol] + Cadmium [cytosol] => H+ [cytosol] + Phosphate [cytosol] + ADP C10H12N5O10P2 [cytosol] + Cadmium [extracellular space]. cadmium transport out via ABC system (EC 3.6.3.3, 3.6.3.46), no gene assigned.
- ATP C10H12N5O13P3 [cytosol] + H2O [cytosol] + Cadmium [extracellular space] => H+ [cytosol] + Phosphate [cytosol] + ADP C10H12N5O10P2 [cytosol] + Cadmium [cytosol]. cadmium transport in via ABC system (EC 3.6.3.46), no gene assigned.
- ATP C10H12N5O13P3 [cytosol] + H2O [cytosol] + Copper [extracellular space] => H+ [cytosol] + Phosphate [cytosol] + ADP C10H12N5O10P2 [cytosol] + Copper [cytosol]. Copper transport via ABC system (EC 3.6.3.4), no gene assigned.
- ATP C10H12N5O13P3 [cytosol] + H2O [cytosol] + Copper [cytosol] => H+ [cytosol] + Phosphate [cytosol] + ADP C10H12N5O10P2 [cytosol] + Copper [extracellular space]. Copper export via ATPase (EC 3.6.3, 3.6.3.4), no gene assigned.
- ATP C10H12N5O13P3 [cytosol] + H2O [cytosol] + Magnesium [extracellular space] => H+ [cytosol] + Phosphate [cytosol] + ADP C10H12N5O10P2 [cytosol] + Magnesium [cytosol]. magnesium transport via ABC system (EC 3.6.3.2), no gene assigned.
- Magnesium [cytosol] <=> Magnesium [extracellular space]. magnesium transport inout via permease no H, no gene assigned.
- ATP C10H12N5O13P3 [cytosol] + H2O [cytosol] + Nickel [extracellular space] => H+ [cytosol] + Phosphate [cytosol] + ADP C10H12N5O10P2 [cytosol] + Nickel [cytosol]. nickel transport via ABC system (EC 3.6.3.24), no gene assigned.
- Nickel [cytosol] <=> Nickel [extracellular space]. nickel transport inout via permease no H, no gene assigned.

Subsystem: Transport